D2R18 (sirno/niche_expansion_data): Pentose phosphate pathway
Organism: an organism or community that the file does not name
12 reactions and 12 genes.
The model file names no subsystems; reactions are grouped by the subsystem or pathway that their identifiers have in BiGG, VMH, KEGG or MetaCyc, so a group may be only a fragment of its pathway.

reaction | equation | compartment | EC | gene rule | PMID
G6PDH2r: Glucose 6-phosphate dehydrogenase | D-Glucose 6-phosphate + NADP+ ⇌ 6-phospho-D-glucono-1,5-lactone + H+ + NADPH | cytosol | 1.1.1.49 | SEED_fig_6666666_289147_peg_492 | -
PGL: 6-phosphogluconolactonase | 6-phospho-D-glucono-1,5-lactone + H2O → 6-Phospho-D-gluconate + H+ | cytosol | 3.1.1.31 | SEED_fig_6666666_289147_peg_491 | -
EDD: 6-phosphogluconate dehydratase | 6-Phospho-D-gluconate → 2-Dehydro-3-deoxy-D-gluconate 6-phosphate + H2O | cytosol | 4.2.1.12 | SEED_fig_6666666_289147_peg_2442 | -
EDA: 2-dehydro-3-deoxy-phosphogluconate aldolase | 2-Dehydro-3-deoxy-D-gluconate 6-phosphate → Glyceraldehyde 3-phosphate + Pyruvate | cytosol | 4.1.2.55 | SEED_fig_6666666_289147_peg_2443 | -
TALA: Transaldolase | Glyceraldehyde 3-phosphate + Sedoheptulose 7-phosphate ⇌ D-Erythrose 4-phosphate + D-Fructose 6-phosphate | cytosol | 2.2.1.2 | SEED_fig_6666666_289147_peg_1655 | -
TKT2: Transketolase | D-Erythrose 4-phosphate + D-Xylulose 5-phosphate ⇌ D-Fructose 6-phosphate + Glyceraldehyde 3-phosphate | cytosol | 2.2.1.1 | SEED_fig_6666666_289147_peg_572 | -
TKT1: Transketolase | Alpha-D-Ribose 5-phosphate + D-Xylulose 5-phosphate ⇌ Glyceraldehyde 3-phosphate + Sedoheptulose 7-phosphate | cytosol | 2.2.1.1 | SEED_fig_6666666_289147_peg_572 | -
GND: Phosphogluconate dehydrogenase | 6-Phospho-D-gluconate + NADP+ → CO2 + NADPH + D-Ribulose 5-phosphate | cytosol | 1.1.1.44 | SEED_fig_6666666_289147_peg_2278 | -
RPE: Ribulose 5-phosphate 3-epimerase | D-Ribulose 5-phosphate ⇌ D-Xylulose 5-phosphate | cytosol | 5.1.3.1 | SEED_fig_6666666_289147_peg_1881 or SEED_fig_6666666_289147_peg_3353 | -
RPI: Ribose-5-phosphate isomerase | Alpha-D-Ribose 5-phosphate ⇌ D-Ribulose 5-phosphate | cytosol | 5.3.1.6 | SEED_fig_6666666_289147_peg_1232 or SEED_fig_6666666_289147_peg_3040 | -
G6PI: Glucose 6 phosphate isomerase | D-Glucose 6-phosphate ⇌ Beta D glucose 6 phosphate | cytosol | 5.3.1.9 | SEED_fig_6666666_289147_peg_490 | -
G6PBDH: Beta-D-Glucose-6-phosphate NADP+ 1-oxoreductase | NADP+ + Beta D glucose 6 phosphate → 6-phospho-D-glucono-1,5-lactone + H+ + NADPH | cytosol | 1.1.1.49 | SEED_fig_6666666_289147_peg_492 | -

Genes: SEED_fig_6666666_289147_peg_2443, SEED_fig_6666666_289147_peg_2442, SEED_fig_6666666_289147_peg_492, SEED_fig_6666666_289147_peg_490, SEED_fig_6666666_289147_peg_2278, SEED_fig_6666666_289147_peg_491, SEED_fig_6666666_289147_peg_1881, SEED_fig_6666666_289147_peg_3353, SEED_fig_6666666_289147_peg_1232, SEED_fig_6666666_289147_peg_3040, SEED_fig_6666666_289147_peg_1655, SEED_fig_6666666_289147_peg_572